Cysteine and methionine metabolism in Desulfovibrio aespoeensis (strain ATCC 700646 / DSM 10631 / Aspo-2)
Subsystem of Path2Models BMID000000141226, a genome-scale metabolic model of Desulfovibrio aespoeensis (strain ATCC 700646 / DSM 10631 / Aspo-2). It holds 29 reactions and 32 genes.
The model assigns no subsystems; reactions are grouped by the KEGG pathway of their KEGG reaction, so a group may be only a fragment of its pathway. Arrows are two-way because the pipeline did not curate directions.

1. ATP:L-aspartate 4-phosphotransferase, EC 2.7.2.4
   ATP + L-aspartate(1-) ⇌ 4-phosphonato-L-aspartic acid(2-) + ADP  (intracellular)
   Genes: Daes_1743 or MetaCyc_GH9Z_1775_MONOMER

2. L-Aspartate-4-semialdehyde:NADP+ oxidoreductase (phosphorylating), EC 1.2.1.11
   H(+) + 4-phosphonato-L-aspartic acid(2-) + NADPH ⇌ L-aspartate 4-semialdehyde + NADP(+) + phosphate  (intracellular)
   Genes: Daes_1313 or MetaCyc_GH9Z_1337_MONOMER

3. L-Homoserine:NAD+ oxidoreductase, EC 1.1.1.3
   H(+) + NADH(2-) + L-aspartate 4-semialdehyde ⇌ L-homoserine zwitterion + NAD(+)  (intracellular)
   Genes: Daes_1439

4. L-homoserine:NADP+ oxidoreductase, EC 1.1.1.3
   H(+) + L-aspartate 4-semialdehyde + NADPH ⇌ L-homoserine zwitterion + NADP(+)  (intracellular)
   Genes: Daes_1439 or MetaCyc_GH9Z_1466_MONOMER

5. Acetyl-CoA:L-homoserine O-acetyltransferase, EC 2.3.1.31
   CoA + O-acetyl-L-homoserine zwitterion ⇌ acetyl-CoA(4-) + L-homoserine zwitterion  (intracellular)
   Genes: Daes_3088 or MetaCyc_GH9Z_3146_MONOMER

6. acetyl-CoA:L-serine O-acetyltransferase, EC 2.3.1.30
   CoA + O-acetyl-L-serine zwitterion ⇌ acetyl-CoA(4-) + L-serine  (intracellular)
   Genes: Daes_1707 or MetaCyc_GH9Z_1739_MONOMER

7. L-Serine hydro-lyase, EC 4.3.1.17
   2-aminoacrylic acid + H2O ⇌ L-serine  (intracellular)
   Genes: Daes_0636 or Daes_1903

8. L-serine hydro-lyase (adding homocysteine; L-cystathionine-forming), EC 4.2.1.22
   H2O + L-cystathionine dizwitterion ⇌ homocysteine zwitterion + L-serine  (intracellular)
   Genes: MetaCyc_GH9Z_1738_MONOMER or MetaCyc_GH9Z_2403_MONOMER

9. 5-Methyltetrahydrofolate:L-homocysteine S-methyltransferase, EC 2.1.1.13, 2.1.1.14
   L-methionine zwitterion + (6S)-5,6,7,8-tetrahydrofolate ⇌ homocysteine zwitterion + 5-methyltetrahydrofolate(2-)  (intracellular)
   Genes: Daes_3132 or Daes_2625 or MetaCyc_GH9Z_3191_MONOMER

10. 5-Methyltetrahydropteroyltri-L-glutamate:L-homocysteine S-methyltransferase, EC 2.1.1.14
   homocysteine zwitterion + 5-methyltetrahydropteroyltri-L-glutamate(4-) ⇌ tetrahydropteroyltri-L-glutamate(4-) + L-methionine zwitterion  (intracellular)
   Genes: Daes_2625 or Daes_3132 or MetaCyc_GH9Z_2678_MONOMER

11. ATP:L-methionine S-adenosyltransferase, EC 2.5.1.6
   H2O + ATP + L-methionine zwitterion ⇌ diphosphate(3-) + S-adenosyl-L-methionine + phosphate  (intracellular)
   Genes: Daes_0966 or MetaCyc_GH9Z_982_MONOMER

12. S-Adenosyl-L-methionine:L-homocysteine S-methyltransferase, EC 2.1.1.-, 2.1.1.10
   H(+) + S-adenosyl-L-homocysteine + L-methionine zwitterion ⇌ homocysteine zwitterion + S-adenosyl-L-methionine  (intracellular)
   Genes: Daes_2625 or Daes_3132 or MetaCyc_GH9Z_3191_MONOMER

13. S-Adenosyl-L-homocysteine hydrolase, EC 3.3.1.1
   S-adenosyl-L-homocysteine + H2O ⇌ homocysteine zwitterion + adenosine  (intracellular)
   Genes: Daes_2886 or MetaCyc_GH9Z_2942_MONOMER

14. O-acetyl-L-homoserine:hydrogen sulfide S-(3-amino-3-carboxypropyl)transferase, EC 2.5.1.49, 4.2.99.10, 4.2.99.8
   O-acetyl-L-homoserine zwitterion + hydrogen sulfide ⇌ homocysteine zwitterion + acetate  (intracellular)
   Genes: Daes_1757 or MetaCyc_GH9Z_1789_MONOMER

15. O3-acetyl-L-serine:hydrogen-sulfide 2-amino-2-carboxyethyltransferase, EC 2.5.1.47, 2.5.1.49, 2.5.1.65, 4.2.99.8
   acetate + L-cysteine zwitterion ⇌ O-acetyl-L-serine zwitterion + hydrogen sulfide  (intracellular)
   Genes: Daes_1706 or MetaCyc_GH9Z_1738_MONOMER or MetaCyc_GH9Z_2403_MONOMER or MetaCyc_GH9Z_1789_MONOMER

16. O3-Acetyl-L-serine acetate-lyase (adding hydrogen sulfide), EC 2.5.1.47, 2.5.1.48
   H(+) + S-sulfo-L-cysteine + acetate ⇌ trioxidosulfanidosulfate(1-) + O-acetyl-L-serine zwitterion  (intracellular)
   Genes: MetaCyc_GH9Z_1738_MONOMER or MetaCyc_GH9Z_2403_MONOMER or MetaCyc_GH9Z_1789_MONOMER

17. O-acetyl-L-homoserine acetate-lyase (L-homocysteine forming), EC 2.5.1.49
   H(+) + thioredoxin + trioxidosulfanidosulfate(1-) + O-acetyl-L-homoserine zwitterion ⇌ homocysteine zwitterion + thioredoxin disulfide + acetate + HSO(3)(-)  (intracellular)
   Genes: Daes_1757

18. Trimethylaminoacetate:L-homosysteine S-methyltransferase, EC 2.1.1.5
   homocysteine zwitterion + betaine ⇌ N,N-dimethylglycine zwitterion + L-methionine zwitterion  (intracellular)
   Genes: Daes_2625 or Daes_3132

19. S-(5-deoxy-D-ribos-5-yl)-L-homocysteine homocysteine-lyase [(4S)-4,5-dihydroxypentan-2,3-dione-forming], EC 4.4.1.21
   homocysteine zwitterion + (S)-4,5-dihydroxypentane-2,3-dione ⇌ S-(5-deoxy-D-ribos-5-yl)-L-homocysteine zwitterion  (intracellular)

20. S-Adenosyl-L-homocysteine homocysteinylribohydrolase, EC 3.2.2.9
   adenine + S-(5-deoxy-D-ribos-5-yl)-L-homocysteine zwitterion ⇌ S-adenosyl-L-homocysteine + H2O  (intracellular)

21. (R)-2-hydroxyacid:NAD+ oxidoreductase, EC 1.1.1.-, 1.1.1.272, 1.1.1.337
   H(+) + NADH(2-) + 3-sulfonatopyruvate(2-) ⇌ (R)-3-sulfolactate + NAD(+)  (intracellular)

22. 5-Methylthio-5-deoxy-D-ribose-1-phosphate ketol-isomerase, EC 5.3.1.23
   S-methyl-5-thio-alpha-D-ribose 1-phosphate(2-) ⇌ S-methyl-5-thio-D-ribulose 1-phosphate(2-)  (intracellular)
   Genes: Daes_2123 or MetaCyc_GH9Z_2170_MONOMER

23. S-methyl-5'-thioadenosine:phosphate S-methyl-5-thio-alpha-D-ribosyl-transferase, EC 2.4.2.28
   adenine + S-methyl-5-thio-alpha-D-ribose 1-phosphate(2-) ⇌ 5'-S-methyl-5'-thioadenosine + phosphate  (intracellular)
   Genes: Daes_1495 or MetaCyc_GH9Z_1522_MONOMER

24. L-cysteate:2-oxoglutarate aminotransferase, EC 2.6.1.1
   2-oxoglutarate + L-cysteate(1-) ⇌ 3-sulfonatopyruvate(2-) + L-glutamate  (intracellular)
   Genes: Daes_0687 or Daes_3100

25. 3-sulfino-L-alanine:2-oxoglutarate aminotransferase, EC 2.6.1.-, 2.6.1.1
   2-oxoglutarate + 3-sulfino-L-alanine ⇌ 3-sulfinyl-pyruvate + L-glutamate  (intracellular)
   Genes: Daes_0687 or Daes_3100

26. L-Cysteine:2-oxoglutarate aminotransferase, EC 2.6.1.1, 2.6.1.3
   2-oxoglutarate + L-cysteine zwitterion ⇌ 3-mercaptopyruvate + L-glutamate  (intracellular)
   Genes: Daes_0687 or Daes_3100

27. L-cysteine:2-oxoglutarate aminotransferase, EC 2.6.1.1
   2-oxoglutarate + L-cysteine zwitterion ⇌ 3-mercaptopyruvate + glutamate(1-)  (intracellular)
   Genes: Daes_0687 or Daes_3100

28. 3-Sulfino-L-alanine 4-carboxy-lyase, EC 4.1.1.12
   H(+) + 3-sulfino-L-alanine ⇌ L-alanine zwitterion + sulfur dioxide  (intracellular)
   Genes: Daes_0274

29. L-cystathionine cysteine-lyase (deaminating; 2-oxobutanoate-forming), EC 4.4.1.1
   H2O + L-cystathionine dizwitterion ⇌ NH4(+) + 2-oxobutanoate + L-cysteine zwitterion  (intracellular)
   Genes: MetaCyc_GH9Z_1738_MONOMER